Heme synthesis in Staphylococcus aureus M0367
Subsystem of AGORA2 Staphylococcus aureus M0367, a genome-scale metabolic model of Staphylococcus aureus M0367, version 2.01. It holds 10 reactions and 10 genes.

- L-Glutamate 1-semialdehyde <=> 5-Amino-4-oxopentanoate in the cytosol. glutamate-1-semialdehyde aminotransferase (EC 5.4.3.8), encoded by UI1_RS16585 or UI1_RS17720. MetaNetX MNXR2422.
- 2 5-Amino-4-oxopentanoate => 2 H2O + H+ + Porphobilinogen in the cytosol. Porphobilinogen Synthase (EC 4.2.1.24), encoded by UI1_RS16590. Rhea 24067; KEGG R00036; MetaNetX MNXR103095.
- H2O + 4 Porphobilinogen => Hydroxymethylbilane + 4 Ammonium in the cytosol. Hydroxymethylbilane Synthase (EC 2.5.1.61, 4.3.1.8), encoded by UI1_RS16600. Rhea 13188; KEGG R00084; MetaNetX MNXR100658.
- Hydroxymethylbilane => H2O + Uroporphyrinogen III in the cytosol. Uroporphyrinogen-Iii Synthase (EC 4.2.1.75), encoded by UI1_RS16595. KEGG R03165; MetaNetX MNXR105139.
- 4 H+ + Uroporphyrinogen III => 4 CO2 + Coproporphyrinogen III in the cytosol. Uroporphyrinogen Decarboxylase (Uroporphyrinogen Iii) (EC 4.1.1.37), encoded by UI1_RS17420. KEGG R03197; MetaNetX MNXR105140.
- Coproporphyrinogen III + 2 H+ + O2 => 2 CO2 + 2 H2O + Protoporphyrinogen IX in the cytosol. Coproporphyrinogen Oxidase (O2 Required) (EC 1.3.3.3), encoded by UI1_RS16185. Rhea 18260; KEGG R03220; MetaNetX MNXR96880.
- 3 O2 + 2 Protoporphyrinogen IX => 6 H2O + 2 Protoporphyrin in the cytosol. protoporphyrin hydrolase (EC 1.3.3.4), encoded by UI1_RS17410. MetaNetX MNXR69777.
- Fe2+ + Protoporphyrin => 2 H+ + Protoheme in the cytosol. Ferrochelatase, Cytosol, encoded by UI1_RS17415. MetaNetX MNXR70157.
- Farnesyl diphosphate + H2O + Protoheme => Heme O + Diphosphate in the cytosol. Heme O synthase (EC 2.5.1.-), encoded by UI1_RS13555. MetaNetX MNXR83103.
- UroporphyrinogenI + 4 H+ => 4 CO2 + Coproporphyrinogen I in the cytosol. uroporphyrinogen decarboxylase (uroporphyrinogen I) (EC 4.1.1.37), encoded by UI1_RS17420. MetaNetX MNXR5289.

Genes: UI1_RS16185, UI1_RS17415, UI1_RS16585, UI1_RS17720, UI1_RS13555, UI1_RS16600, UI1_RS16590, UI1_RS17410, UI1_RS16595, UI1_RS17420